kegg:beta-Alanine metabolism in Pseudomonas putida KT2440
Subsystem of Pseudomonas putida KT2440 (brsynth/rptools), a genome-scale metabolic model of Pseudomonas putida KT2440. It holds 4 reactions and 3 genes.

1. RA6FDE8D6, EC 1.3.1.2
   H(+) + uracil + NADPH ⇌ NADP(+) + 5,6-dihydrouracil  (cytoplasm)
   Genes: Q88FQ0_PSEPK

2. RE1CA5644, EC 3.5.2.2
   H2O + 5,6-dihydrouracil → H(+) + 3-ureidopropanoate  (cytoplasm)

3. RA6046011, EC 3.5.1.6
   2 H(+) + H2O + 3-ureidopropanoate → CO2 + beta-alanine + NH4(+)  (cytoplasm)
   Genes: Q88Q81_PSEPK

4. R471967E1, EC 6.3.2.1
   beta-alanine + ATP + (R)-pantoate → H(+) + diphosphate + AMP + (R)-pantothenate  (cytoplasm)
   Genes: PANC_PSEPK

Genes: PANC_PSEPK, Q88Q81_PSEPK, Q88FQ0_PSEPK